One subsystem of Lactobacillus reuteri strain 103p (Tjmoutinho/Lactobacillus), a genome-scale metabolic model of Limosilactobacillus reuteri: 10 reactions and 5 genes.
The model file names no subsystems; reactions are grouped by the subsystem or pathway that their identifiers have in BiGG, VMH, KEGG or MetaCyc, so a group may be only a fragment of its pathway.

1. L-Tyrosine:2-oxoglutarate aminotransferase, EC 2.6.1.1, 2.6.1.5, 2.6.1.57
   2-Oxoglutarate + L-Tyrosine <=> L-Glutamate + p-hydroxyphenylpyruvate  (cytosol)
   Genes: 1598_._345_._peg_._80 or 1598_._345_._peg_._877

2. (1R,6R)-6-hydroxy-2-succinylcyclohexa-2,4-diene-1-carboxylate hydrolyase (2-succinylbenzoate-forming), EC 4.2.1.113
   SHCHC => H2O + Succinylbenzoate  (cytosol)
   Genes: 1598_._345_._peg_._979

3. O-Succinylbenzoate:CoA ligase (AMP-forming), EC 6.2.1.26
   ATP + CoA + Succinylbenzoate => PPi + AMP + H+ + Succinylbenzoyl-CoA  (cytosol)
   Genes: 1598_._345_._peg_._2109

4. 4-(2-carboxyphenyl)-4-oxobutanoyl-CoA dehydratase (cyclizing), EC 4.1.3.36
   H+ + Succinylbenzoyl-CoA => H2O + 1,4-Dihydroxy-2-naphthoyl-CoA  (cytosol)
   Genes: 1598_._345_._peg_._2108

5. all-trans-octaprenyl-diphosphate:4-hydroxybenzoate 3-octaprenyltransferase, EC 2.5.1.-, 2.5.1.39
   4-Hydroxybenzoate + Farnesylfarnesylgeraniol => PPi + H+ + 3-Octaprenyl-4-hydroxybenzoate  (cytosol)

6. 3-octaprenyl-4-hydroxybenzoate carboxy-lyase, EC 4.1.1.-
   H+ + 3-Octaprenyl-4-hydroxybenzoate => CO2 + 2-Octaprenylphenol  (cytosol)

7. S-adenosyl-L-methionine:3-(all-trans-octaprenyl)benzene-1,2-diol 2-O-methyltransferase, EC 2.1.1.222
   S-Adenosyl-L-methionine + 2-Octaprenyl-6-hydroxyphenol => S-Adenosyl-homocysteine + H+ + 2-Octaprenyl-6-methoxyphenol  (cytosol)

8. rxn03397_c, EC 2.1.1.201
   S-Adenosyl-L-methionine + 2-Octaprenyl-6-methoxy-1,4-benzoquinone => S-Adenosyl-homocysteine + H+ + 2-Octaprenyl-3-methyl-6-methoxy-1,4-benzoquinone  (cytosol)

9. 2-Octaprenyl-3-methyl-6-methoxy-1,4-benzoquinone ,NADPH2:oxygen oxidoreductase, EC 1.14.13.-
   NADPH + O2 + H+ + 2-Octaprenyl-3-methyl-6-methoxy-1,4-benzoquinone => H2O + NADP + 2-Octaprenyl-3-methyl-5-hydroxy-6-methoxy-1,4-benzoquinone  (cytosol)

10. 3-demethylubiquinone-9 3-o-methyltransferase, EC 2.1.1.64
   S-Adenosyl-L-methionine + 2-Octaprenyl-3-methyl-5-hydroxy-6-methoxy-1,4-benzoquinone => S-Adenosyl-homocysteine + H+ + Ubiquinone-8  (cytosol)

Subsystem: Ubiquinone and other terpenoid-quinone biosynthesis